1236518.6 (emmamglass/ProbioticsAndWomensHealth): Butanoate metabolism
Organism: Prevotella scopos JCM 17725
3 reactions and 3 genes.
The model file names no subsystems; reactions are grouped by the subsystem or pathway that their identifiers have in BiGG, VMH, KEGG or MetaCyc, so a group may be only a fragment of its pathway.
Gene identifiers with a prefix, such as pmz:HMPREF0659_A5763, appear to be sequence matches in KEGG and can belong to other species.

1. Butanoyl-Coa:Phosphate Butanoyltransferase, EC 2.3.1.19
   Phosphate + Butyryl-CoA ⇌ Butanoylphosphate + CoA  (cytosol)
   Genes: pmz:HMPREF0659_A5763

2. Atp:Butanoate 1-Phosphotransferase, EC 2.7.2.7
   Butyrate + ATP ⇌ ADP + Butanoylphosphate  (cytosol)
   Genes: pje:CRM71_03870

3. (E)-Glutaconate CoA-transferase, EC 2.8.3.12
   (S)-2-Hydroxyglutarate + Acetyl-CoA ⇌ 2-Hydroxyglutaryl-CoA + Acetate  (cytosol)
   Genes: acou:A5CBH24_21700

Genes: pmz:HMPREF0659_A5763, acou:A5CBH24_21700, pje:CRM71_03870